One subsystem of iCN718 strain model 696749.3, a genome-scale metabolic model of Acinetobacter baumannii strain 696749.3: 3 reactions and 6 genes.

- ATP C10H12N5O13P3 [cytosol] + L-Glutamate [extracellular space] + H2O [cytosol] => ADP C10H12N5O10P2 [cytosol] + L-Glutamate [cytosol] + H+ [cytosol] + Phosphate [cytosol]. L-glutamate transport via ABC system (EC 3.6.3.21), encoded by artP and ABAYE2160 and ABAYE2161 and ABAYE2159.
- L-Glutamate [cytosol] => L-Glutamate [endoplasmic reticulum]. Intracellular transport, no gene assigned.
- L-Glutamate [extracellular space] + Sodium [extracellular space] => L-Glutamate [cytosol] + Sodium [cytosol]. Na+/glutamate symport, encoded by ABAYE1309 or ABAYE2187.

Genes: artP, ABAYE2160, ABAYE2161, ABAYE2159, ABAYE1309, ABAYE2187

Subsystem: GLU transport